AGORA2 Escherichia coli 95 1288: Fatty acid oxidation
Organism: Escherichia coli 95 1288
21 reactions and 18 genes.

1. acetyl-CoA C-acyltransferase (butanoyl-CoA) (r) (ACACT2r), EC 2.3.1.16
   Acetyl-CoA + Butanoyl-CoA <=> 3-Oxohexanoyl-CoA + CoA  (cytosol)
   Genes: (BE14_RS10740 or BE14_RS03500) or (WP_000656027.1 or BE14_RS10740 or BE14_RS03500 or BE14_RS08495)
   MetaNetX MNXR343

2. acetyl-CoA C-acyltransferase (hexanoyl-CoA) (r) (ACACT3r), EC 2.3.1.16
   Acetyl-CoA + Hexanoyl-CoA (n-C6:0CoA) <=> 3-Oxooctanoyl-CoA + CoA  (cytosol)
   Genes: BE14_RS10740 or BE14_RS03500
   MetaNetX MNXR344

3. acetyl-CoA C-acyltransferase (octanoyl-CoA) (r) (ACACT4r), EC 2.3.1.16
   Acetyl-CoA + Octanoyl-CoA (n-C8:0CoA) <=> 3-Oxodecanoyl-CoA + CoA  (cytosol)
   Genes: BE14_RS10740 or BE14_RS03500
   MetaNetX MNXR345

4. acetyl-CoA C-acyltransferase (decanoyl-CoA) (r) (ACACT5r), EC 2.3.1.16
   Acetyl-CoA + Decanoyl-CoA (n-C10:0CoA) <=> 3-Oxododecanoyl-CoA + CoA  (cytosol)
   Genes: BE14_RS03500 or BE14_RS10740
   MetaNetX MNXR346

5. acetyl-CoA C-acyltransferase (dodecanoyl-CoA) (r) (ACACT6r), EC 2.3.1.16
   Acetyl-CoA + Dodecanoyl-CoA (n-C12:0CoA) <=> 3-Oxotetradecanoyl-CoA + CoA  (cytosol)
   Genes: BE14_RS03500 or BE14_RS10740
   MetaNetX MNXR347

6. acetyl-CoA C-acyltransferase (tetradecanoyl-CoA) (r) (ACACT7r), EC 2.3.1.16
   Acetyl-CoA + Tetradecanoyl-CoA (n-C14:0CoA) <=> 3-oxopalmitoyl-CoA(4-) + CoA  (cytosol)
   Genes: BE14_RS10740 or BE14_RS03500
   MetaNetX MNXR348

7. O-Acylcarnitine acylhydrolase (ACAH)
   H2O + O-Acylcarnitine <=> R total + L-Carnitine + H+  (cytosol)
   Genes: BE14_RS11970 or WP_000815433.1

8. crotonobetainyl-CoA: carnitine CoA transferase (CRNCBCT), EC 2.8.3.21
   L-Carnitine + crotonobetainyl-CoA <=> L-Carnitinyl-CoA + crotonobetaine  (cytosol)
   Genes: BE14_RS24040
   MetaNetX MNXR94174

9. Butyrobetainyl-CoA conversion to crotonobetainyl-CoA (BBTCOAOX)
   gamma-butyrobetainyl-CoA + NAD+ <=> crotonobetainyl-CoA + H+ + NADH  (cytosol)

10. Acylcoa Hydrolase, Cis, Cis-11, 14-Eicosadienoyl Coenzyme A (CE4843HYDc)
   cis,cis-11,14-eicosadienoyl-CoA + H2O => CoA + Cis,Cis-11,14-Eicosadienoic Acid + H+  (cytosol)
   Genes: BE14_RS11610 or BE14_RS22325

11. (13Z,16Z)-Docosadi-13,16-enoyl-CoA hydrolase (DCOAH)
   (13Z,16Z)-Docosadi-13,16-enoyl-CoA + H2O <=> CoA + 13,16-Docosadienoic acid + 2 H+  (cytosol)
   Genes: BE14_RS11610 or BE14_RS22325

12. fatty-acyl-ACP hydrolase (FA80ACPHi), EC 3.1.2.21
   H2O + Octanoyl-ACP (n-C8:0ACP) => acyl carrier protein + H+ + octanoate (n-C8:0)  (cytosol)
   Genes: BE14_RS11610 or BE14_RS22325
   MetaNetX MNXR82687

13. Acetyl Coenzyme A Acp Transacylase (ACOATA), EC 2.3.1.38
   acyl carrier protein + Acetyl-CoA <=> Acetyl-ACP + CoA  (cytosol)
   Genes: BE14_RS18115 and BE14_RS18095
   MetaNetX MNXR35617

14. fatty-acyl-ACP hydrolase (FAACPH)
   Decanoyl-ACP (n-C10:0ACP) + H2O <=> acyl carrier protein + caprate + H+  (cytosol)
   Genes: BE14_RS22325 or BE14_RS11610

15. Malonyl Coenzyme A-Acp Transacylase (MCOATA), EC 2.3.1.85
   acyl carrier protein + Malonyl-CoA <=> CoA + Malonyl-[acyl-carrier protein]  (cytosol)
   Genes: BE14_RS18110
   MetaNetX MNXR35619

16. (3S)-3-Hydroxyacyl-CoA:NAD+ oxidoreductase (HACLCOAOR)
   (S)-3-Hydroxyacyl-CoA + NAD+ <=> 3-Oxoacyl-CoA + H+ + NADH  (cytosol)
   Genes: BE14_RS03495 or BE14_RS10745

17. Palmitoyl Coenzyme A Hydrolase (HMR_0366), EC 3.1.2.2
   clupanodonyl CoA + H2O => clupanodonic acid + CoA + H+  (cytosol)
   Genes: BE14_RS11610 or BE14_RS22325

18. Palmitoyl Coenzyme A Hydrolase (HMR_0382), EC 3.1.2.2
   11Z,14Z,17Z-Eicosatrienoyl Coenzyme A + H2O => 11,14,17-Eicosatrienoic acid + CoA + H+  (cytosol)
   Genes: BE14_RS22325 or BE14_RS11610

19. Palmitoyl Coenzyme A Hydrolase (HMR_0414), EC 3.1.2.2
   adrenyl coenzyme A + H2O => adrenic acid + CoA + H+  (cytosol)
   Genes: BE14_RS22325 or BE14_RS11610

20. Palmitoyl-CoA:retinol O-acyltransferase (PCOAAT)
   O2 + Palmitoyl-CoA (n-C16:0CoA) + All-trans-Retinol => Retinyl Palmitate + CoA + H2O  (cytosol)
   Genes: WP_000582946.1 or BE14_RS10955 or WP_000086716.1

21. (5-Glutamyl)-Peptide:Amino-Acid 5-Glutamyltransferase Arachidonic Acid Metabolism (r0641), EC 3.4.19.14
   H2O + leukotriene C4(2-) <=> L-glutamate + Leukotriene D4  (cytosol)
   Genes: WP_000568414.1
   MetaNetX MNXR100134

Genes: BE14_RS10740, BE14_RS03500, WP_000656027.1, BE14_RS08495, BE14_RS11970, WP_000815433.1, BE14_RS18115, BE14_RS18095, BE14_RS11610, BE14_RS22325, BE14_RS24040, BE14_RS03495, BE14_RS10745, BE14_RS18110, WP_000582946.1, BE14_RS10955, WP_000086716.1, WP_000568414.1